NAD Metabolism in Barnesiella viscericola DSM 18177 C46 DSM 18177
Subsystem of EMBL GEMs Barnesiella viscericola DSM 18177 C46 DSM 18177, a genome-scale metabolic model of Barnesiella viscericola DSM 18177 C46 DSM 18177. It holds 6 reactions and 4 genes.
The model file names no subsystems; reactions are grouped by the subsystem or pathway that their identifiers have in BiGG, VMH, KEGG or MetaCyc, so a group may be only a fragment of its pathway.

- ATP + Deamino-NAD+ + L-Glutamine + H2O => AMP + L-Glutamate + H+ + Nicotinamide adenine dinucleotide + Diphosphate in the cytosol. Nicotinate-mononucleotide adenylyltransferase (EC 6.3.5.1), encoded by BARVI_RS12395.
- H2O + NMN => Phosphate + N Ribosylnicotinamide C11H15N2O5 in the cytosol. Nicotinamide ribonucleotide phosphohydrolase (EC 3.1.3.5), encoded by surE or BARVI_RS09390.
- Phosphate + N Ribosylnicotinamide C11H15N2O5 <=> H+ + Nicotinamide + Alpha-D-Ribose 1-phosphate in the cytosol. Purine nucleoside phosphorylase (EC 2.4.2.1), encoded by BARVI_RS03920.
- H+ + Nicotinate + Alpha-D-Ribose 1-phosphate => Phosphate + Nicotinate D-ribonucleoside in the cytosol. Nucleotide phosphatase (EC 2.4.2.1), encoded by BARVI_RS03920.
- ATP + Nicotinate D-ribonucleoside => ADP + H+ + Nicotinate D-ribonucleotide in the cytosol. Nicotinate D-ribonucleotide synthase (ATP) (EC 2.7.1.173), encoded by BARVI_RS09390.
- H2O + Nicotinate D-ribonucleotide => Phosphate + Nicotinate D-ribonucleoside in the cytosol. 5'-nucleotidase (EC 3.1.3.5), encoded by surE.

Genes: BARVI_RS12395, BARVI_RS09390, surE, BARVI_RS03920